PJ (cumbof/muODE): PEPTIDOGLYCANSYN-PWY2
Organism: an organism or community that the file does not name
13 reactions and 9 genes.

1. Phosphoenolpyruvate:UDP-N-acetyl-D-glucosamine 1-carboxyvinyl-transferase, EC 2.5.1.7
   Phosphoenolpyruvate + UDP-N-acetylglucosamine => Phosphate + UDP-N-acetylglucosamine enolpyruvate  (cytosol)
   Genes: CP102285_1_2075

2. UDP-N-acetylmuramate:NADP+ oxidoreductase, EC 1.3.1.98
   H+ + NADH + UDP-N-acetylglucosamine enolpyruvate => NAD + UDP-MurNAc  (cytosol)
   Genes: CP102285_1_734

3. UDP-N-acetylmuramate:L-alanine ligase (ADP-forming), EC 6.3.2.8
   ATP + L-Alanine + UDP-MurNAc => Phosphate + H+ + ADP + UDP-N-acetylmuramoyl-L-alanine  (cytosol)
   Genes: CP102285_1_2805

4. UDP-N-acetylmuramoyl-L-alanine:D-glutamate ligase(ADP-forming), EC 6.3.2.9
   ATP + D-Glutamate + UDP-N-acetylmuramoyl-L-alanine => Phosphate + H+ + ADP + UDP-N-acetylmuramoyl-L-alanyl-D-glutamate  (cytosol)
   Genes: CP102285_1_2808

5. UDP-N-acetylmuramoyl-L-alanyl-D-glutamate:(L)-meso-2,6-diaminoheptanedioate gamma-ligase (ADP-forming), EC 6.3.2.13
   ATP + meso-2,6-Diaminopimelate + UDP-N-acetylmuramoyl-L-alanyl-D-glutamate => Phosphate + H+ + ADP + UDP-N-acetylmuramoyl-L-alanyl-D-gamma-glutamyl-meso-2-6-diaminopimelate  (cytosol)
   Genes: CP102285_1_2810

6. UDP-N-acetylmuramoyl-L-alanyl-D-glutamyl-meso-2,6-diaminoheptanedioate:D-alanyl-D-alanine ligase(ADP-forming), EC 6.3.2.10
   ATP + Ala-Ala + UDP-N-acetylmuramoyl-L-alanyl-D-gamma-glutamyl-meso-2-6-diaminopimelate => Phosphate + H+ + ADP + UDP-N-acetylmuramoyl-L-alanyl-D-glutamyl-6-carboxy-L-lysyl-D-alanyl- D-alanine  (cytosol)
   Genes: CP102285_1_2870

7. UDP-N-acetylmuramoyl-L-alanyl-gamma-D-glutamyl-meso-2,6-diaminopimeloyl-D-alanyl-D-alanine:undecaprenyl-phosphate phospho-N-acetylmuramoyl-pentapeptide-transferase, EC 2.7.8.13
   UDP-N-acetylmuramoyl-L-alanyl-D-glutamyl-6-carboxy-L-lysyl-D-alanyl- D-alanine + Undecaprenylphosphate <=> UMP + Undecaprenyl-diphospho-N-acetylmuramoyl-L-alanyl-D-glutamyl-meso-2-6-diaminopimeloyl-D-alanyl-D-alanine  (cytosol)
   Genes: CP102285_1_2809

8. UDPMurAc(oyl-L-Ala-D-gamma-Glu-L-Lys-D-Ala-D-Ala):undecaprenyl-phosphate phospho-N-acetylmuramoyl-pentapeptide-transferase, EC 2.7.8.13
   UDPMurAc(oyl-L-Ala-D-gamma-Glu-L-Lys-D-Ala-D-Ala) + Undecaprenylphosphate <=> UMP + MurAc(oyl-L-Ala-D-gamma-Glu-L-Lys-D-Ala-D-Ala)-diphospho- undecaprenol  (cytosol)
   Genes: CP102285_1_2809

9. UDP-N-acetyl-D-glucosamine:N-acetyl-alpha-D-muramyl(oyl-L-Ala-gamma-D-Glu-L-Lys-D-Ala-D-Ala)-diphosphoundecaprenol 4-beta-N-acetylglucosaminlytransferase, EC 2.4.1.227
   UDP-N-acetylglucosamine + MurAc(oyl-L-Ala-D-gamma-Glu-L-Lys-D-Ala-D-Ala)-diphospho- undecaprenol <=> UDP + Undecaprenyl-diphospho-N-acetylmuramoyl-(N-acetylglucosamine)-L-alanyl-gamma-D-glutamyl-L-lysyl-D-alanyl-D-alanine  (cytosol)
   Genes: CP102285_1_2806

10. UDP-N-acetyl-D-glucosamine:undecaprenyl-diphospho-N-acetylmuramoyl-L-alanyl-gamma-D-glutamyl-meso-2,6-diaminopimeloyl-D-alanyl-D-alanine 4-beta-N-acetylglucosaminlytransferase, EC 2.4.1.227
   UDP-N-acetylglucosamine + Undecaprenyl-diphospho-N-acetylmuramoyl-L-alanyl-D-glutamyl-meso-2-6-diaminopimeloyl-D-alanyl-D-alanine <=> UDP + Undecaprenyl-diphospho-N-acetylmuramoyl--N-acetylglucosamine-L-ala-D-glu-meso-2-6-diaminopimeloyl-D-ala-D-ala  (cytosol)
   Genes: CP102285_1_2806

11. UDP-N-acetylmuramate:NADP+ oxidoreductase, EC 1.3.1.98
   H+ + NADPH + UDP-N-acetylglucosamine enolpyruvate => NADP + UDP-MurNAc  (cytosol)
   Genes: CP102285_1_734

12. D-AlanineD-Alanine ligase (ADP-forming), EC 6.3.2.4
   ATP + 2 D-Alanine => Phosphate + H+ + ADP + Ala-Ala  (cytosol)
   Genes: CP102285_1_3489

13. UDP-N-acetylmuramoyl-L-alanyl-D-glutamyl-L-lysine:alanyl-D-alanine ligase (ADP-forming), EC 6.3.2.10
   ATP + Ala-Ala + UDP-N-acetylmuramoyl-L-alanyl-D-glutamyl-L-lysine => Phosphate + H+ + ADP + UDP-N-acetylmuramoyl-L-alanyl-D-glutamyl-L-lysyl-D-alanyl-D-alanine  (cytosol)
   Genes: CP102285_1_2870